Styrene degradation in Salmonella paratyphi B (strain ATCC BAA-1250 / SPB7)
Subsystem of Path2Models BMID000000142156, a genome-scale metabolic model of Salmonella paratyphi B (strain ATCC BAA-1250 / SPB7). It holds 1 reaction and 1 gene.
The model assigns no subsystems; reactions are grouped by the KEGG pathway of their KEGG reaction, so a group may be only a fragment of its pathway. Arrows are two-way because the pipeline did not curate directions.

1. Phenylacetaldehyde:NAD+ oxidoreductase, EC 1.2.1.39, 1.2.1.5
   H2O + phenylacetaldehyde + NAD(+) <=> 2 H(+) + NADH(2-) + phenylacetate  (intracellular)
   Genes: SPAB_03902